Atrazine degradation in Limosilactobacillus reuteri
Subsystem of Lactobacillus reuteri strain 105p (Tjmoutinho/Lactobacillus), a genome-scale metabolic model of Limosilactobacillus reuteri. It holds 4 reactions and 3 genes.
The model file names no subsystems; reactions are grouped by the subsystem or pathway that their identifiers have in BiGG, VMH, KEGG or MetaCyc, so a group may be only a fragment of its pathway.

- H2O + H+ + Cyromazine <-> NH3 + N-Cyclopropylammeline in the cytosol. rxn04779 (EC 3.5.4.-), encoded by 1598_._335_._peg_._656.
- H2O + H+ + N-Cyclopropylammeline <-> NH3 + N-Cyclopropylammelide in the cytosol. rxn04780 (EC 3.5.4.-), encoded by 1598_._335_._peg_._656.
- H2O + H+ + N-Cyclopropylammelide <-> Cyanuric acid + Cyclopropylamine in the cytosol. rxn04781 (EC 3.5.4.-), encoded by 1598_._335_._peg_._656.
- H2O + Biuret <-> NH3 + Allophanate in the cytosol. biuret amidohydrolase (EC 3.5.1.84), encoded by 1598_._335_._peg_._1041 or 1598_._335_._peg_._642.

Genes: 1598_._335_._peg_._656, 1598_._335_._peg_._1041, 1598_._335_._peg_._642